One subsystem of Path2Models BMID000000141314, a genome-scale metabolic model of Vibrio cholerae serotype O1 (strain M66-2): 24 reactions and 28 genes.
The model assigns no subsystems; reactions are grouped by the KEGG pathway of their KEGG reaction, so a group may be only a fragment of its pathway. Arrows are two-way because the pipeline did not curate directions.

1. R03898, EC 4.2.1.35
   H2O + citraconate(2-) <=> D-erythro-3-methylmalate(2-)  (intracellular)
   Genes: VCM66_2414 or VCM66_2415

2. (2R,3S)-3-methylmalate:NAD+ oxidoreductase, EC 1.1.1.85, 1.1.1.n5
   NADH(2-) + CO(2) + 2-oxobutanoate <=> D-erythro-3-methylmalate(2-) + NAD(+)  (intracellular)
   Genes: VCM66_2413

3. 3-Isopropylmalate:NAD+ oxidoreductase, EC 1.1.1.85
   H(+) + NADH(2-) + (2S)-2-isopropyl-3-oxosuccinate(2-) <=> NAD(+) + (2R,3S)-3-isopropylmalate(2-)  (intracellular)
   Genes: VCM66_2413 or MetaCyc_GJAW_2492_MONOMER

4. 3-Isopropylmalate hydro-lyase, EC 4.2.1.33
   (2R,3S)-3-isopropylmalate(2-) <=> 2-isopropylmaleate(2-) + H2O  (intracellular)
   Genes: VCM66_2414 or VCM66_2415 or MetaCyc_GJAW_2493_MONOMER or MetaCyc_GJAW_2494_MONOMER

5. 2-Isopropylmalate hydro-lyase, EC 4.2.1.33
   (2S)-2-isopropylmalate(2-) <=> 2-isopropylmaleate(2-) + H2O  (intracellular)
   Genes: VCM66_2414 or VCM66_2415 or MetaCyc_GJAW_2493_MONOMER or MetaCyc_GJAW_2494_MONOMER

6. L-leucine:NAD+ oxidoreductase (deaminating), EC 1.4.1.9
   H(+) + NADH(2-) + NH4(+) + 4-methyl-2-oxopentanoate <=> L-leucine zwitterion + H2O + NAD(+)  (intracellular)
   Genes: VCM66_0029

7. L-Leucine:2-oxoglutarate aminotransferase, EC 2.6.1.42, 2.6.1.6, 2.6.1.67
   4-methyl-2-oxopentanoate + L-glutamate <=> L-leucine zwitterion + 2-oxoglutarate  (intracellular)
   Genes: VCM66_0029 or MetaCyc_GJAW_29_MONOMER

8. L-Valine:2-oxoglutarate aminotransferase, EC 2.6.1.42, 2.6.1.6
   3-methyl-2-oxobutanoate + L-glutamate <=> L-valine zwitterion + 2-oxoglutarate  (intracellular)
   Genes: VCM66_0029 or VCM66_0019 or VCM66_1901 or MetaCyc_GJAW_29_MONOMER

9. L-Isoleucine:2-oxoglutarate aminotransferase, EC 2.6.1.42, 2.6.1.67
   2-oxoglutarate + L-isoleucine zwitterion <=> (S)-3-methyl-2-oxovalerate + L-glutamate  (intracellular)
   Genes: VCM66_0029 or MetaCyc_GJAW_29_MONOMER

10. (R)-2,3-Dihydroxy-3-methylpentanoate hydro-lyase, EC 4.2.1.9
   H2O + (S)-3-methyl-2-oxovalerate <=> (2R,3R)-2,3-dihydroxy-3-methylpentanoate  (intracellular)
   Genes: VCM66_0028 or MetaCyc_GJAW_28_MONOMER

11. (R)-2,3-Dihydroxy-3-methylpentanoate:NADP+ oxidoreductase (isomerizing), EC 1.1.1.86
   H(+) + (R)-3-hydroxy-3-methyl-2-oxopentanoate + NADPH <=> (2R,3R)-2,3-dihydroxy-3-methylpentanoate + NADP(+)  (intracellular)
   Genes: VCM66_0161

12. (R)-2,3-Dihydroxy-3-methylbutanoate:NADP+ oxidoreductase (isomerizing), EC 1.1.1.86
   H(+) + 3-hydroxy-3-methyl-2-oxobutanoate + NADPH <=> NADP(+) + 2,3-dihydroxy-3-methylbutanoate  (intracellular)
   Genes: VCM66_0161

13. 2,3-Dihydroxy-3-methylbutanoate hydro-lyase, EC 4.2.1.9
   2,3-dihydroxy-3-methylbutanoate <=> H2O + 3-methyl-2-oxobutanoate  (intracellular)
   Genes: VCM66_0028 or MetaCyc_GJAW_28_MONOMER

14. acetyl-CoA:3-methyl-2-oxobutanoate C-acetyltransferase (thioester-hydrolysing, carboxymethyl-forming), EC 2.3.3.13, 4.1.3.12
   H2O + acetyl-CoA(4-) + 3-methyl-2-oxobutanoate <=> H(+) + CoA + (2S)-2-isopropylmalate(2-)  (intracellular)
   Genes: VCM66_2412 or MetaCyc_GJAW_2491_MONOMER

15. L-Valine:pyruvate aminotransferase, EC 2.6.1.66
   3-methyl-2-oxobutanoate + L-alanine zwitterion <=> L-valine zwitterion + pyruvate  (intracellular)
   Genes: VCM66_0019 or VCM66_1901 or VCM66_0029 or MetaCyc_GJAW_19_MONOMER

16. pyruvate:2-oxobutanoate acetaldehydetransferase (decarboxylating), EC 2.2.1.6, 4.1.3.18
   H(+) + 2-oxobutanoate + pyruvate <=> (S)-2-hydroxy-2-ethyl-3-oxobutanoate + CO(2)  (intracellular)
   Genes: VCM66_0030 or VCM66_0031 or VCM66_1530 or VCM66_2404 or VCM66_2405 or MetaCyc_GJAW_30_MONOMER or MetaCyc_GJAW_31_MONOMER or MetaCyc_GJAW_1594_MONOMER or MetaCyc_GJAW_2483_MONOMER or MetaCyc_GJAW_2484_MONOMER

17. (S)-2-Aceto-2-hydroxybutanoate:NADP+ oxidoreductase (isomerizing), EC 1.1.1.86, 5.4.99.3
   (S)-2-hydroxy-2-ethyl-3-oxobutanoate <=> (R)-3-hydroxy-3-methyl-2-oxopentanoate  (intracellular)
   Genes: VCM66_0161

18. pyruvate:pyruvate acetaldehydetransferase (decarboxylating), EC 2.2.1.6, 4.1.3.18
   H(+) + 2 pyruvate <=> CO(2) + 2-acetyllactate  (intracellular)
   Genes: VCM66_0030 or VCM66_0031 or VCM66_1530 or VCM66_2404 or VCM66_2405 or MetaCyc_GJAW_30_MONOMER or MetaCyc_GJAW_31_MONOMER or MetaCyc_GJAW_1594_MONOMER or MetaCyc_GJAW_2483_MONOMER or MetaCyc_GJAW_2484_MONOMER

19. 2-Acetolactate methylmutase, EC 1.1.1.86, 5.4.99.3
   3-hydroxy-3-methyl-2-oxobutanoate <=> 2-acetyllactate  (intracellular)
   Genes: VCM66_0161

20. R01652, EC 1.1.1.85
   H(+) + (2S)-2-isopropyl-3-oxosuccinate(2-) <=> CO(2) + 4-methyl-2-oxopentanoate  (intracellular)
   Genes: VCM66_2413

21. L-Valine:NAD+ oxidoreductase(deaminating), EC 1.4.1.23, 1.4.1.9
   H(+) + NADH(2-) + NH4(+) + 3-methyl-2-oxobutanoate <=> L-valine zwitterion + H2O + NAD(+)  (intracellular)
   Genes: VCM66_0019 or VCM66_0029 or VCM66_1901

22. L-Isoleucine:NAD+ oxidoreductase(deaminating), EC 1.4.1.9
   H2O + L-isoleucine zwitterion + NAD(+) <=> H(+) + NADH(2-) + NH4(+) + (S)-3-methyl-2-oxovalerate  (intracellular)
   Genes: VCM66_0029

23. L-threonine ammonia-lyase (2-oxobutanoate-forming), EC 4.3.1.19
   NH4(+) + 2-oxobutanoate <=> L-threonine zwitterion  (intracellular)
   Genes: VCM66_0027 or MetaCyc_GJAW_27_MONOMER

24. (R)-2-Methylmalate hydro-lyase, EC 4.2.1.35
   H2O + citraconate(2-) <=> D-citramalate(2-)  (intracellular)
   Genes: VCM66_2414 or VCM66_2415

Subsystem: Valine, leucine and isoleucine biosynthesis